Exchange/demand reaction in Bacteroides stercoris
Subsystem of Bifidobacterium stercoris ATCC 43183 (AlGepe/BioDataAnalysis), a genome-scale metabolic model of Bacteroides stercoris. It holds 134 reactions and 103 genes.

- => DNA replication in the cytosol. DNA replication, encoded by (g.239977.CDS.885 or g.239977.CDS.487 or g.239977.CDS.1555) and g.239977.CDS.738 and g.239977.CDS.813 and g.239977.CDS.1711 and (g.239977.CDS.1390 or g.239977.CDS.698 or g.239977.CDS.198 or g.239977.CDS.1530 or g.239977.CDS.1686) and g.239977.CDS.1545 and unknown gene and g.239977.CDS.1329 and unknown genes and g.239977.CDS.1890 and g.239977.CDS.1 and g.239977.CDS.244 and g.239977.CDS.1513 and g.239977.CDS.1684 and g.239977.CDS.1676 and g.239977.CDS.171 and unknown gene and g.239977.CDS.1219 and g.239977.CDS.1817 and g.239977.CDS.1784.
- => Protein biosynthesis in the cytosol. Protein biosynthesis, encoded by g.239977.CDS.1821 and unknown gene and g.239977.CDS.1949 and g.239977.CDS.891 and g.239977.CDS.1341 and g.239977.CDS.1326 and g.239977.CDS.276 and unknown gene and g.239977.CDS.1535 and g.239977.CDS.917 and g.239977.CDS.557 and g.239977.CDS.1936 and g.239977.CDS.1480 and g.239977.CDS.207 and g.239977.CDS.1012 and g.239977.CDS.1299 and g.239977.CDS.1097 and g.239977.CDS.1800 and g.239977.CDS.1755 and g.239977.CDS.1198 and g.239977.CDS.1230 and g.239977.CDS.1752 and g.239977.CDS.672 and g.239977.CDS.1413 and g.239977.CDS.1187 and g.239977.CDS.1675 and g.239977.CDS.1625 and g.239977.CDS.1696 and g.239977.CDS.1448 and g.239977.CDS.1132 and g.239977.CDS.1671 and g.239977.CDS.246 and g.239977.CDS.1195 and g.239977.CDS.1885 and g.239977.CDS.1935 and g.239977.CDS.1055 and g.239977.CDS.1534 and g.239977.CDS.1242 and g.239977.CDS.1405 and unknown gene and g.239977.CDS.1505 and g.239977.CDS.1761 and g.239977.CDS.1702 and g.239977.CDS.1838 and unknown gene and g.239977.CDS.884 and g.239977.CDS.1766 and g.239977.CDS.1609 and unknown gene and g.239977.CDS.1952 and g.239977.CDS.343 and g.239977.CDS.1204 and g.239977.CDS.1503 and g.239977.CDS.835 and g.239977.CDS.1158 and g.239977.CDS.1830 and g.239977.CDS.995 and g.239977.CDS.1285 and g.239977.CDS.1886 and g.239977.CDS.1157 and unknown gene and g.239977.CDS.1058 and g.239977.CDS.1567 and g.239977.CDS.1314 and g.239977.CDS.1694 and g.239977.CDS.1760 and g.239977.CDS.1342 and g.239977.CDS.446 and g.239977.CDS.1641 and g.239977.CDS.283 and g.239977.CDS.1955 and g.239977.CDS.1001 and g.239977.CDS.1559 and g.239977.CDS.1612 and g.239977.CDS.1873 and g.239977.CDS.1863 and g.239977.CDS.1254.
- => RNA transcription in the cytosol. RNA transcription, encoded by g.239977.CDS.1765 and g.239977.CDS.1030 and unknown gene and g.239977.CDS.1647 and unknown gene and g.239977.CDS.290 and g.239977.CDS.847 and g.239977.CDS.604 and g.239977.CDS.1359 and g.239977.CDS.687 and g.239977.CDS.1306 and unknown genes.
- H2O + ATP => H+ + phosphate + ADP in the cytosol. DM atp(c), no gene assigned.
Boundary reactions, extracellular, both ways: 4-Aminobutanoate; N-acetyl-D-glucosamine; L-alanyl-L-aspartate; L-alanyl-L-glutamine; L-alanyl-L-glutamate; L-alanylglycine; L-alanyl-L-histidine; L-alanyl-L-leucine; L-alanyl-L-threonine; Allantoin; L-arabinose; Arbutin; Biotin; calcium(2+); Cadmium; L-cysteinylglycine; Chloride; carbon dioxide; Co2+; cytosine; Cu2+; Fe2+; Fe3+; D-Fructose; galactitol; D-Glucosamine; D-glucose; L-glutamate(1-); Glycyl-L-asparagine; Glycyl-L-aspartate; Glycerol; Gly-Cys; Glycyl-L-glutamine; Glycyl-L-glutamate; Glycylleucine; Glycyl-L-methionine; Glycylphenylalanine; Glycylproline; Glycyl-L-tyrosine; proton; Water; Hg2+; L-isoleucine; potassium; L-leucine; L-lysinium(1+); Maltose; Maltohexaose; maltotriose; D-Mannose; D-Methionine; L-methionine; L-methionyl-L-alanine; L-methionine-R-sulfoxide; L-Methionine Sulfoxide; magnesium; Mn2+; D-Mannitol; Menaquinone 7; Sodium; Ammonium; O2; octadecanoate (n-C18:0); Ornithine; Lead; L-phenylalanine; Protoheme; hydrogenphosphate; L-proline; Riboflavin; Salicin; D-glucitol; sulfate; Spermidine; Sucrose; Thiamin; Trehalose; L-tryptophan; thiosulfate(2-); tetradecanoate (n-C14:0); L-tyrosine; uracil; L-valine; Xanthine; aldehydo-D-xylose; Zinc; Glycine; L-cysteine; L-alanine; L-aspartate(1-); L-histidine; L-threonine; L-asparagine; L-glutamine; meso-2,6-Diaminoheptanedioate; L-serine; Siroheme; Nicotinate; tyraminium; acetate; Formate; (S)-lactate; ethanol; acetaldehyde; Succinate; cellobiose; D-Galactose; glycogen, structure 2 (glycogenin-1,6-{7[1,4-Glc], 4[1,4-Glc]}); glycogen, structure 4 (glycogenin-1,6-{2[1,4-Glc], [1,4-Glc]}); glycogen, structure 5 (glycogenin-2[1,4-Glc]); Tyr-194 of apo-glycogenin protein (primer for glycogen synthesis); Lactose; Melibiose; Raffinose; D-ribose; starch, structure 1 (1,6-{7[1,4-Glc], 4[1,4-Glc]}); starch, structure 2 (1,6-{2[1,4-Glc], [1,4-Glc]}); Oat spelt xylan, MW 79200 (DOI: 10.1002/masy.200551405) = 528 xyl_D; Arabinotriose; propionate; glycolaldehyde; Pyridoxal; Pyridoxine; Pyridoxamine; Guanine.
Boundary reactions, cytosol, both ways: Produced biomass; 4,5-dihydroxy-2,3-pentanedione.
Boundary reactions, cytosol, leaves the system: 2-(Hydroxymethyl)phenol; L-homocysteine; 5-Methylthio-D-ribose.

Genes: g.239977.CDS.885, g.239977.CDS.487, g.239977.CDS.1555, g.239977.CDS.738, g.239977.CDS.813, g.239977.CDS.1711, g.239977.CDS.1390, g.239977.CDS.698, g.239977.CDS.198, g.239977.CDS.1530, g.239977.CDS.1686, g.239977.CDS.1545, g.239977.CDS.1329, g.239977.CDS.1890, g.239977.CDS.1, g.239977.CDS.244, g.239977.CDS.1513, g.239977.CDS.1684, g.239977.CDS.1676, g.239977.CDS.171, g.239977.CDS.1219, g.239977.CDS.1817, g.239977.CDS.1784, g.239977.CDS.1821, g.239977.CDS.1949, g.239977.CDS.891, g.239977.CDS.1341, g.239977.CDS.1326, g.239977.CDS.276, g.239977.CDS.1535, g.239977.CDS.917, g.239977.CDS.557, g.239977.CDS.1936, g.239977.CDS.1480, g.239977.CDS.207, g.239977.CDS.1012, g.239977.CDS.1299, g.239977.CDS.1097, g.239977.CDS.1800, g.239977.CDS.1755, g.239977.CDS.1198, g.239977.CDS.1230, g.239977.CDS.1752, g.239977.CDS.672, g.239977.CDS.1413, g.239977.CDS.1187, g.239977.CDS.1675, g.239977.CDS.1625, g.239977.CDS.1696, g.239977.CDS.1448, g.239977.CDS.1132, g.239977.CDS.1671, g.239977.CDS.246, g.239977.CDS.1195, g.239977.CDS.1885, g.239977.CDS.1935, g.239977.CDS.1055, g.239977.CDS.1534, g.239977.CDS.1242, g.239977.CDS.1405, g.239977.CDS.1505, g.239977.CDS.1761, g.239977.CDS.1702, g.239977.CDS.1838, g.239977.CDS.884, g.239977.CDS.1766, g.239977.CDS.1609, g.239977.CDS.1952, g.239977.CDS.343, g.239977.CDS.1204, g.239977.CDS.1503, g.239977.CDS.835, g.239977.CDS.1158, g.239977.CDS.1830, g.239977.CDS.995, g.239977.CDS.1285, g.239977.CDS.1886, g.239977.CDS.1157, g.239977.CDS.1058, g.239977.CDS.1567, g.239977.CDS.1314, g.239977.CDS.1694, g.239977.CDS.1760, g.239977.CDS.1342, g.239977.CDS.446, g.239977.CDS.1641, g.239977.CDS.283, g.239977.CDS.1955, g.239977.CDS.1001, g.239977.CDS.1559, g.239977.CDS.1612, g.239977.CDS.1873, g.239977.CDS.1863, g.239977.CDS.1254, g.239977.CDS.1765, g.239977.CDS.1030, g.239977.CDS.1647, g.239977.CDS.290, g.239977.CDS.847, g.239977.CDS.604, g.239977.CDS.1359, g.239977.CDS.687, g.239977.CDS.1306